One subsystem of Bt (Clem-Jos/pairwise_tool_comp), a genome-scale metabolic model of Bacteroides thetaiotaomicron VPI-5482: 17 reactions and 18 genes.

1. Choline sulfate sulfohydrolase, EC 3.1.6.6
   H2O + Choline sulfate -> H+ + Choline + Sulfate  (cytoplasm)
   Genes: COBRAProtein280 or COBRAProtein281

2. glycerate dehydrogenase, EC 1.1.1.29
   H+ + NADH + Hydroxypyruvate <-> NAD+ + (R)-Glycerate  (cytoplasm)
   Genes: COBRAProtein576

3. glycerate kinase, EC 2.7.1.31
   ATP(4-) + (R)-Glycerate -> H+ + ADP + 3-Phospho-D-glycerate  (cytoplasm)
   Genes: COBRAProtein574

4. 3-Phospho-D-glycerateNAD+ 2-oxidoreductase, EC 1.1.1.95
   NAD+ + 3-Phospho-D-glycerate <-> H+ + NADH + 3-Phosphohydroxypyruvate  (cytoplasm)
   Genes: COBRAProtein810 or COBRAProtein576

5. 3-Phosphoserine2-oxoglutarate aminotransferase, EC 2.6.1.52
   2-Oxoglutarate + O-Phospho-L-serine <-> L-Glutamate + 3-Phosphohydroxypyruvate  (cytoplasm)
   Genes: COBRAProtein776

6. homoserine dehydrogenase (NADH), irreversible, EC 1.1.1.3
   H+ + NADH + L-Aspartate 4-semialdehyde -> NAD+ + L-Homoserine  (cytoplasm)
   Genes: COBRAProtein232

7. homoserine dehydrogenase (NADPH), irreversible, EC 1.1.1.3
   H+ + NADPH + L-Aspartate 4-semialdehyde -> NADP+ + L-Homoserine  (cytoplasm)
   Genes: COBRAProtein232

8. phosphoserine phosphatase (L-serine), EC 3.1.3.3
   H2O + O-Phospho-L-serine -> phosphate + L-Serine  (cytoplasm)
   Genes: COBRAProtein856

9. glycine hydroxymethyltransferase, reversible, EC 2.1.2.1
   5,6,7,8-Tetrahydrofolate + L-Serine <-> H2O + Glycine + 5,10-Methylenetetrahydrofolate  (cytoplasm)
   Genes: COBRAProtein525

10. glycine-cleavage complex, EC 1.4.4.2
   H+ + Glycine + Lipoylprotein -> CO2 + S-Aminomethyldihydrolipoylprotein  (cytoplasm)
   Genes: COBRAProtein518

11. glycine cleavage complex, EC 2.1.2.10
   5,6,7,8-Tetrahydrofolate + S-Aminomethyldihydrolipoylprotein -> Ammonium + Dihydrolipolprotein + 5,10-Methylenetetrahydrofolate  (cytoplasm)
   Genes: COBRAProtein519 and COBRAProtein419

12. glycine-cleavage complex, EC 1.8.1.4
   NAD+ + Dihydrolipolprotein -> H+ + NADH + Lipoylprotein  (cytoplasm)
   Genes: COBRAProtein519 or COBRAProtein520 or (COBRAProtein518 and COBRAProtein519)

13. glycine C-acetyltransferase, EC 2.3.1.29
   Acetyl-CoA + Glycine <-> CoA + L-2-Amino-3-oxobutanoate  (cytoplasm)
   Genes: COBRAProtein573

14. Threonine Aldolase, EC 4.1.2.5
   L-Threonine <-> Acetaldehyde + Glycine  (cytoplasm)
   Genes: COBRAProtein931

15. L-serine deaminase, EC 4.3.1.17
   L-Serine -> pyruvate + Ammonium  (cytoplasm)
   Genes: COBRAProtein900

16. threonine synthase, EC 4.2.3.1
   H2O + O-Phospho-L-homoserine -> phosphate + L-Threonine  (cytoplasm)
   Genes: COBRAProtein21

17. L-threonine dehydrogenase, EC 1.1.1.103
   NAD+ + L-Threonine -> H+ + NADH + L-2-Amino-3-oxobutanoate  (cytoplasm)
   Genes: COBRAProtein932

Genes: COBRAProtein280, COBRAProtein281, COBRAProtein518, COBRAProtein519, COBRAProtein419, COBRAProtein520, COBRAProtein525, COBRAProtein573, COBRAProtein574, COBRAProtein576, COBRAProtein232, COBRAProtein810, COBRAProtein776, COBRAProtein856, COBRAProtein900, COBRAProtein931, COBRAProtein932, COBRAProtein21

Subsystem: Glycine, Serine, and Threonine Metabolism